Tryptophan metabolism - Salmonella enterica subsp. enterica serovar Typhimurium SL1344
KEGG pathway sey00380
Organism: Salmonella enterica subsp. enterica serovar Typhimurium SL1344 (Prokaryotes > Bacteria > Enterobacteria > Salmonella)
The steps and any description are KEGG's general ones. This genome's genes are matched to them by orthology.
Class: Metabolism > Amino acid metabolism

Reactions:
  3-Hydroxyanthranilate => Cinnavalininate. 2 3-Hydroxyanthranilate + 4 Oxygen <=> Cinnavalininate + 2 Superoxide + 2 Hydrogen peroxide + 2 H+ (R02670, EC 1.11.1.21, 1.11.1.6). Catalysed by catalase: katE (SL1344_1253); catalase-peroxidase: katG (SL1344_4056).
  Indolepyruvate => Indole-3-acetaldehyde. Indolepyruvate <=> Indole-3-acetaldehyde + CO2 (R01974, EC 4.1.1.74). Catalysed by indolepyruvate decarboxylase: SL1344_2373.
  2-Oxoadipate => Glutaryl-CoA. 2-Oxoadipate + CoA + NAD+ <=> Glutaryl-CoA + CO2 + NADH + H+ (R01933, EC 1.2.1.-). Catalysed by dihydrolipoyl dehydrogenase: lpdA (SL1344_0154); 2-oxoglutarate dehydrogenase E2 component (dihydrolipoamide succinyltransferase): sucB (SL1344_0719).
  Crotonoyl-CoA => (S)-3-Hydroxybutanoyl-CoA. (S)-3-Hydroxybutanoyl-CoA <=> Crotonoyl-CoA + H2O (R03026, EC 4.2.1.17). Catalysed by 3-hydroxyacyl-CoA dehydrogenase / enoyl-CoA hydratase / 3-hydroxybutyryl-CoA epimerase: fadJ (SL1344_2357); 3-hydroxyacyl-CoA dehydrogenase / enoyl-CoA hydratase / 3-hydroxybutyryl-CoA epimerase / enoyl-CoA isomerase: fadB (SL1344_3936).
  (S)-3-Hydroxybutanoyl-CoA => Acetoacetyl-CoA. (S)-3-Hydroxybutanoyl-CoA + NAD+ <=> Acetoacetyl-CoA + NADH + H+ (R01975, EC 1.1.1.35). Catalysed by 3-hydroxyacyl-CoA dehydrogenase / enoyl-CoA hydratase / 3-hydroxybutyryl-CoA epimerase: fadJ; 3-hydroxyacyl-CoA dehydrogenase / enoyl-CoA hydratase / 3-hydroxybutyryl-CoA epimerase / enoyl-CoA isomerase: fadB.
  Acetoacetyl-CoA => Acetyl-CoA. 2 Acetyl-CoA <=> CoA + Acetoacetyl-CoA (R00238, EC 2.3.1.9). Catalysed by acetyl-CoA C-acetyltransferase: yqeF (SL1344_2997).
